Pathway: Folate biosynthesis - Chryseobacterium sp.
KEGG pathway chra00790
Organism: Chryseobacterium sp. (Prokaryotes > Bacteria > Bacteroidota > Chryseobacterium)
Projected from a reference pathway through KEGG orthologs, so not all of it need apply to this organism.
Class: Metabolism > Metabolism of cofactors and vitamins

Tetrahydrofolate biosynthesis, GTP => THF (module M00126, partly present):
1. GTP => Formamidopyrimidine nucleoside triphosphate. GTP + H2O <=> Formamidopyrimidine nucleoside triphosphate (R00428, EC 3.5.4.16). Catalysed by GTP cyclohydrolase IA: folE (F7R58_01855).
2. Formamidopyrimidine nucleoside triphosphate => 2,5-Diaminopyrimidine nucleoside triphosphate. Formamidopyrimidine nucleoside triphosphate + H2O <=> 2,5-Diaminopyrimidine nucleoside triphosphate + Formate (R05046, EC 3.5.4.16). Catalysed by GTP cyclohydrolase IA: folE.
3. 2,5-Diaminopyrimidine nucleoside triphosphate <=> 2,5-Diamino-6-(5'-triphosphoryl-3',4'-trihydroxy-2'-oxopentyl)-amino-4-oxopyrimidine (R05048, EC 3.5.4.16). Catalysed by GTP cyclohydrolase IA: folE.
4. 2,5-Diamino-6-(5'-triphosphoryl-3',4'-trihydroxy-2'-oxopentyl)-amino-4-oxopyrimidine => 7,8-Dihydroneopterin 3'-triphosphate. 7,8-Dihydroneopterin 3'-triphosphate + H2O <=> 2,5-Diamino-6-(5'-triphosphoryl-3',4'-trihydroxy-2'-oxopentyl)-amino-4-oxopyrimidine (R04639, EC 3.5.4.16). Catalysed by GTP cyclohydrolase IA: folE.
5. 7,8-Dihydroneopterin 3'-triphosphate => Dihydroneopterin phosphate. Reaction R04638. No gene is listed for this step.
6. Dihydroneopterin phosphate => 7,8-Dihydroneopterin. Reaction R04621. No gene is listed for this step.
7. 7,8-Dihydroneopterin => 6-(Hydroxymethyl)-7,8-dihydropterin. 7,8-Dihydroneopterin <=> Glycolaldehyde + 6-(Hydroxymethyl)-7,8-dihydropterin (R03504, EC 4.1.2.25). Catalysed by 7,8-dihydroneopterin aldolase/epimerase/oxygenase: folB (F7R58_09870).
8. 6-(Hydroxymethyl)-7,8-dihydropterin => 6-Hydroxymethyl-7,8-dihydropterin diphosphate. ATP + 6-(Hydroxymethyl)-7,8-dihydropterin <=> AMP + 6-Hydroxymethyl-7,8-dihydropterin diphosphate (R03503, EC 2.7.6.3). Catalysed by 2-amino-4-hydroxy-6-hydroxymethyldihydropteridine diphosphokinase: folK (F7R58_09995).
9. From the product of step 7: 6-(Hydroxymethyl)-7,8-dihydropterin => Dihydropteroate. 6-(Hydroxymethyl)-7,8-dihydropterin + 4-Aminobenzoate <=> Dihydropteroate + H2O (R03066, EC 2.5.1.15). Catalysed by dihydropteroate synthase: folP (F7R58_08590); dihydropteroate synthase type 2: sul2 (F7R58_01285).
10. From the product of step 8: 6-Hydroxymethyl-7,8-dihydropterin diphosphate => Dihydropteroate. 6-Hydroxymethyl-7,8-dihydropterin diphosphate + 4-Aminobenzoate <=> Diphosphate + Dihydropteroate (R03067, EC 2.5.1.15). Catalysed by dihydropteroate synthase: folP; dihydropteroate synthase type 2: sul2.
11. Dihydropteroate => Dihydrofolate. ATP + Dihydropteroate + L-Glutamate <=> ADP + Orthophosphate + Dihydrofolate (R02237, EC 6.3.2.12, 6.3.2.17). Catalysed by dihydrofolate synthase / folylpolyglutamate synthase: F7R58_00030.
12. Dihydrofolate <=> Tetrahydrofolate. Tetrahydrofolate + NAD+ <=> Dihydrofolate + NADH + H+ (R00936, EC 1.5.1.3). Catalysed by dihydrofolate reductase: F7R58_11120. Alternatively: Tetrahydrofolate + NADP+ <=> Dihydrofolate + NADPH + H+ (R00939, EC 1.5.1.3). Catalysed by dihydrofolate reductase: F7R58_11120.

PreQ1 biosynthesis, GTP => 7-Aminomethyl-7-deazaguanine (module M00988, partly present):
1. GTP => Formamidopyrimidine nucleoside triphosphate. Reaction R00428 (folE), as in step 1 of module M00126.
2. Formamidopyrimidine nucleoside triphosphate => 2,5-Diaminopyrimidine nucleoside triphosphate. Reaction R05046 (folE), as in step 2 of module M00126.
3. 2,5-Diaminopyrimidine nucleoside triphosphate => 2,5-Diamino-6-(5'-triphosphoryl-3',4'-trihydroxy-2'-oxopentyl)-amino-4-oxopyrimidine. Reaction R05048 (folE), as in step 3 of module M00126.
4. 2,5-Diamino-6-(5'-triphosphoryl-3',4'-trihydroxy-2'-oxopentyl)-amino-4-oxopyrimidine => 7,8-Dihydroneopterin 3'-triphosphate. Reaction R04639 (folE), as in step 4 of module M00126.
5. 7,8-Dihydroneopterin 3'-triphosphate => 6-Carboxy-5,6,7,8-tetrahydropterin. 7,8-Dihydroneopterin 3'-triphosphate + H2O <=> 6-Carboxy-5,6,7,8-tetrahydropterin + Acetaldehyde + Triphosphate (R09959, EC 4.1.2.50). Catalysed by 6-pyruvoyltetrahydropterin/6-carboxytetrahydropterin synthase: F7R58_09770.
6. 6-Carboxy-5,6,7,8-tetrahydropterin => 7-Carboxy-7-carbaguanine. 6-Carboxy-5,6,7,8-tetrahydropterin <=> 7-Carboxy-7-carbaguanine + Ammonia (R10002, EC 4.3.99.3). Catalysed by 7-carboxy-7-deazaguanine synthase: F7R58_00785.
7. 7-Carboxy-7-carbaguanine => 7-Cyano-7-carbaguanine. Reaction R09978. No gene is listed for this step.
8. 7-Cyano-7-carbaguanine => 7-Aminomethyl-7-carbaguanine. Reaction R07605. No gene is listed for this step.

Further reactions:
- GTP => 2,5-Diamino-6-(5-phospho-D-ribosylamino)pyrimidin-4(3H)-one. GTP + 4 H2O <=> Formate + 2,5-Diamino-6-(5-phospho-D-ribosylamino)pyrimidin-4(3H)-one + 2 Orthophosphate (R00425, EC 3.5.4.25). Catalysed by GTP cyclohydrolase II: ribA (F7R58_01950); 3,4-dihydroxy 2-butanone 4-phosphate synthase / GTP cyclohydrolase II: ribB (F7R58_02835).
- 7,8-Dihydroneopterin 3'-triphosphate => 6-Pyruvoyltetrahydropterin. 7,8-Dihydroneopterin 3'-triphosphate <=> 6-Pyruvoyltetrahydropterin + Triphosphate (R04286, EC 4.2.3.12). Catalysed by 6-pyruvoyltetrahydropterin/6-carboxytetrahydropterin synthase: F7R58_09770.
- 7,8-Dihydroneopterin => 7,8-Dihydroxanthopterin. 7,8-Dihydroneopterin + Oxygen <=> 7,8-Dihydroxanthopterin + Formate + Glycolaldehyde (R11037, EC 1.13.11.81). Catalysed by 7,8-dihydroneopterin aldolase/epimerase/oxygenase: folB.
- 7,8-Dihydroneopterin <=> 7,8-Dihydromonapterin (R11073, EC 5.1.99.8). Catalysed by 7,8-dihydroneopterin aldolase/epimerase/oxygenase: folB.
- Dihydrofolate <=> Folate. Dihydrofolate + NAD+ <=> Folate + NADH + H+ (R02235, EC 1.5.1.3). Catalysed by dihydrofolate reductase: F7R58_11120.
- Folate => Tetrahydrofolate. Tetrahydrofolate + 2 NAD+ <=> Folate + 2 NADH + 2 H+ (R00937, EC 1.5.1.3). Catalysed by dihydrofolate reductase: F7R58_11120.
- Tetrahydrofolate <=> THF-L-glutamate. ATP + Tetrahydrofolate + L-Glutamate <=> ADP + Orthophosphate + THF-L-glutamate (R00942, EC 6.3.2.17). Catalysed by dihydrofolate synthase / folylpolyglutamate synthase: F7R58_00030.
- Folate => Tetrahydrofolate. Tetrahydrofolate + 2 NADP+ <=> Folate + 2 NADPH + 2 H+ (R00940, EC 1.5.1.3). Catalysed by dihydrofolate reductase: F7R58_11120.
- Dihydrofolate <=> Folate. Dihydrofolate + NADP+ <=> Folate + NADPH + H+ (R02236, EC 1.5.1.3). Catalysed by dihydrofolate reductase: F7R58_11120.
- 7,8-Dihydrobiopterin => Tetrahydrobiopterin. Tetrahydrobiopterin + NADP+ <=> 7,8-Dihydrobiopterin + NADPH + H+ (R11765, EC 1.5.1.3). Catalysed by dihydrofolate reductase: F7R58_11120.
- Chorismate => 4-Amino-4-deoxychorismate. Chorismate + L-Glutamine <=> 4-Amino-4-deoxychorismate + L-Glutamate (R01716, EC 2.6.1.85). Catalysed by para-aminobenzoate synthetase component I: F7R58_11905.
- 4-Amino-4-deoxychorismate => 4-Aminobenzoate. 4-Amino-4-deoxychorismate <=> 4-Aminobenzoate + Pyruvate (R05553, EC 4.1.3.38). Catalysed by 4-amino-4-deoxychorismate lyase: F7R58_11900.
- THF-polyglutamate <=> THF-polyglutamate. ATP + THF-polyglutamate(n) + L-Glutamate <=> ADP + Orthophosphate + THF-polyglutamate(n+1) (R04241, EC 6.3.2.17). Catalysed by dihydrofolate synthase / folylpolyglutamate synthase: F7R58_00030.

Compounds on the reference map, across all species:
GTP; Tetrahydrofolate; 5-Phospho-alpha-D-ribose 1-diphosphate; 4-Hydroxybenzoate; Chorismate; Glycolaldehyde; Dihydrobiopterin; Tetrahydrobiopterin; Dihydrofolate; Folate; 4-Aminobenzoate; Sepiapterin; Dihydropteroate; 5,6,7,8-Tetrahydromethanopterin; 6-(Hydroxymethyl)-7,8-dihydropterin; 2,5-Diamino-6-(5-phospho-D-ribosylamino)pyrimidin-4(3H)-one; Pyrimidodiazepine; 7,8-Dihydrobiopterin; THF-polyglutamate; 6-Pyruvoyltetrahydropterin; 6-Lactoyl-5,6,7,8-tetrahydropterin; 6-Hydroxymethyl-7,8-dihydropterin diphosphate; 7,8-Dihydroneopterin; 7,8-Dihydroneopterin 3'-triphosphate; Formamidopyrimidine nucleoside triphosphate; 2,5-Diaminopyrimidine nucleoside triphosphate; Molybdopterin; Dihydroneopterin phosphate; Neopterin; 7,8-Dihydromethanopterin; 2,5-Diamino-6-(5'-triphosphoryl-3',4'-trihydroxy-2'-oxopentyl)-amino-4-oxopyrimidine; Biopterin; THF-L-glutamate; 4-Amino-4-deoxychorismate; 4a-Hydroxytetrahydrobiopterin; 7-Cyano-7-carbaguanine; 7-Aminomethyl-7-carbaguanine; Molybdoenzyme molybdenum cofactor; Precursor Z; Tetrahydrosarcinapterin; Adenylated molybdopterin; Guanylyl molybdenum cofactor; 6-Carboxy-5,6,7,8-tetrahydropterin; 7-Carboxy-7-carbaguanine; L-threo-Tetrahydrobiopterin; 4-(beta-D-Ribofuranosyl)aniline 5'-phosphate; N-[(7,8-Dihydropterin-6-yl)methyl]-4-(beta-D-ribofuranosyl)aniline 5'-phosphate; 7,8-Dihydroneopterin 2'-phosphate; 7,8-Dihydroneopterin 2',3'-cyclic phosphate; 5,6,7,8-Tetrahydromonapterin; 7,8-Dihydromonapterin; 7,8-Dihydroxanthopterin; 7,8-Dihydromonapterin 3'-triphosphate; 4-(beta-D-Ribofuranosyl)phenol 5'-phosphate; (8S)-3',8-Cyclo-7,8-dihydroguanosine 5'-triphosphate; Cytidylyl molybdenum cofactor; Thio-molybdenum cofactor; 6-(1'-Hydroxy-2'-oxopropyl)-tetrahydropterin

Related pathways:
- Purine metabolism; Benzoate degradation; Phenylalanine, tyrosine and tryptophan biosynthesis; One carbon pool by folate; Methane metabolism
